One subsystem of AGORA2 Blautia nov ERR1022275, a genome-scale metabolic model of Blautia nov ERR1022275, version 2.01: 7 reactions and 11 genes.

1. glutamate racemase, EC 5.1.1.3
   D-Glutamate ⇌ L-glutamate  (cytosol)
   Genes: ERR1022275.contigs.RAST.CDS.976

2. 4-aminobutyrate transaminase, EC 2.6.1.19
   4-Aminobutanoate + 2-Oxoglutarate ⇌ L-glutamate + Succinic semialdehyde  (cytosol)
   Genes: ERR1022275.contigs.RAST.CDS.1432

3. Glutamine Synthetase, EC 6.3.1.2
   ATP + L-glutamate + Ammonium → ADP + L-glutamine + H+ + phosphate  (cytosol)
   Genes: (ERR1022275.contigs.RAST.CDS.740 or ERR1022275.contigs.RAST.CDS.1353) or ERR1022275.contigs.RAST.CDS.733

4. glutaminase, EC 1.4.1.13, 1.4.7.1, 3.5.1.2, 3.5.1.38, 4.3.3.6, 6.3.4.2, 6.3.5.2, 6.3.5.4, 6.3.5.5
   L-glutamine + H2O → L-glutamate + Ammonium  (cytosol)
   Genes: ERR1022275.contigs.RAST.CDS.1641

5. glutamate dehydrogenase (NAD), EC 1.4.1.4
   L-glutamate + H2O + NAD+ → 2-Oxoglutarate + H+ + NADH + Ammonium  (cytosol)
   Genes: ERR1022275.contigs.RAST.CDS.1978

6. glutamate dehydrogenase (NADP), EC 1.4.1.4
   L-glutamate + H2O + NADP+ ⇌ 2-Oxoglutarate + H+ + NADPH + Ammonium  (cytosol)
   Genes: ERR1022275.contigs.RAST.CDS.3529 or ERR1022275.contigs.RAST.CDS.1978

7. L-Glutamate:NADP+ oxidoreductase (transaminating), EC 1.4.1.13
   2 L-glutamate + NADP+ ⇌ 2-Oxoglutarate + L-glutamine + H+ + NADPH  (cytosol)
   Genes: (ERR1022275.contigs.RAST.CDS.2467 or ERR1022275.contigs.RAST.CDS.735) and ERR1022275.contigs.RAST.CDS.734

Subsystem: Glutamate metabolism